SRR9220227.asm1 (Gibbons-Lab/2021_microbiome_course_data): Glyoxylate Metabolism
Organism: an organism or community that the file does not name
6 reactions and 12 genes.
The model file names no subsystems; reactions are grouped by the subsystem or pathway that their identifiers have in BiGG, VMH, KEGG or MetaCyc, so a group may be only a fragment of its pathway.

- L 4 Hydroxyglutamate semialdehyde + H2O + NAD+ <-> L erythro 4 Hydroxyglutamate + 2 H+ + NADH in the cytosol. 4HGLSD (EC 1.2.1.88), encoded by k141_270_121.
- Dehydroglycine + H2O + H+ -> Glyoxylate + Ammonium in the cytosol. Dehydroglycine Hydratase, spontaneous (no gene).
- 2 Glyoxylate + H+ -> 2-Hydroxy-3-oxopropanoate + CO2 in the cytosol. Glyoxalate carboligase (EC 4.1.1.47), encoded by k141_463_5 or k141_53_112.
- Glyoxylate + H+ + NADH -> Glycolate + NAD+ in the cytosol. Glycolate dehydrogenase (NAD) (EC 1.1.1.26, 1.1.1.29, 1.1.1.79), encoded by k141_270_113 or k141_456_1 or k141_767_6 or k141_91_4 or (k141_413_42 and k141_413_43) or (k141_413_41 and k141_413_42 and k141_413_43).
- Glyoxylate + H+ + NADPH -> Glycolate + NADP+ in the cytosol. Glycolate dehydrogenase (NADP) (EC 1.1.1.79), encoded by k141_270_113 or k141_767_6.
- ATP + (R)-Glycerate -> 3-Phospho-D-glycerate + ADP + H+ in the cytosol. Glycerate kinase (EC 2.7.1.31), encoded by k141_463_11 or k141_91_3.

Genes: k141_270_121, k141_463_5, k141_53_112, k141_463_11, k141_91_3, k141_270_113, k141_456_1, k141_767_6, k141_91_4, k141_413_42, k141_413_43, k141_413_41